Pyruvate metabolism in Staphylococcus aureus subsp aureus CGS03
Subsystem of AGORA2 Staphylococcus aureus subsp aureus CGS03, a genome-scale metabolic model of Staphylococcus aureus subsp aureus CGS03, version 2.01. It holds 22 reactions and 26 genes.

1. aldehyde dehydrogenase (aminoacetaldehyde, nad[c]) (AACGLYDH), EC 1.2.1.3
   Aminoacetaldehyde + H2O + NAD+ <=> Glycine + 2 H+ + NADH  (cytosol)
   Genes: CGSSA03_RS25010 or CGSSA03_RS27340
   MetaNetX MNXR27865

2. acetoin dehydrogenase (ACTD), EC 1.1.1.5
   (R)-Acetoin + NAD+ => Diacetyl + H+ + NADH  (cytosol)
   Genes: CGSSA03_RS26065
   MetaNetX MNXR15024

3. 2-Oxogluterate synthase (AKGS), EC 1.2.4.2, 1.8.1.4, 2.3.1.61
   CO2 + NADH + Succinyl-CoA => 2-Oxoglutarate + CoA + NAD+  (cytosol)
   Genes: CGSSA03_RS25330 or CGSSA03_RS17190
   MetaNetX MNXR595

4. alcohol dehydrogenase (glycerol) (ALCD19), EC 1.1.1.1
   D-Glyceraldehyde + H+ + NADH <=> Glycerol + NAD+  (cytosol)
   Genes: CGSSA03_RS20435 or CGSSA03_RS26695
   MetaNetX MNXR68334

5. Dihydroxyacetone phosphotransferase (DHAPT), EC 2.7.1.121
   glycerone + Phosphoenolpyruvate => Dihydroxyacetone phosphate + Pyruvate  (cytosol)
   Genes: CGSSA03_RS28710 or CGSSA03_RS28710 or CGSSA03_RS28715 or CGSSA03_RS28720
   MetaNetX MNXR1539

6. D-Lactate Dehydrogenase (LDH_D), EC 1.1.1.28
   D-lactate + NAD+ <=> H+ + NADH + Pyruvate  (cytosol)
   Genes: CGSSA03_RS17570 or CGSSA03_RS17750
   Rhea 16372; KEGG R00704; MetaNetX MNXR101037

7. pyruvate formate lyase (PFL), EC 2.3.1.54
   CoA + Pyruvate => Acetyl-CoA + Formate  (cytosol)
   Genes: CGSSA03_RS20815 or CGSSA03_RS20820
   MetaNetX MNXR4175

8. acetaldehyde dehydrogenase (acetylating) (ACALD), EC 1.2.1.10
   Acetaldehyde + CoA + NAD+ <=> Acetyl-CoA + H+ + NADH  (cytosol)
   Genes: CGSSA03_RS20435
   MetaNetX MNXR353

9. Acetyl-CoA:carbon-dioxide ligase (ADP-forming) (ACCOACL), EC 6.4.1.2
   Acetyl-CoA + Carboxybiotin-carboxyl-carrier protein => Holocarboxylase (biotin covalent bound to Lys residue of apoC) + Malonyl-CoA  (cytosol)
   Genes: CGSSA03_RS19135 and CGSSA03_RS19140
   MetaNetX MNXR48676

10. phosphotransacetylase (PTAr), EC 2.3.1.8
   Acetyl-CoA + phosphate <=> Acetyl phosphate + CoA  (cytosol)
   Genes: CGSSA03_RS26785
   MetaNetX MNXR4502

11. acetate kinase (ACKr), EC 2.7.2.1
   Acetate + ATP <=> Acetyl phosphate + ADP  (cytosol)
   Genes: CGSSA03_RS19080
   MetaNetX MNXR390

12. acylphosphatase (2) (ACYP_2), EC 3.6.1.7
   Acetyl phosphate + H2O => Acetate + H+ + phosphate  (cytosol)
   Genes: CGSSA03_RS17150
   MetaNetX MNXR461

13. pyruvate oxidase (POX), EC 1.2.2.2
   H2O + Pyruvate + Ubiquinone-8 => Acetate + CO2 + Ubiquinol-8  (cytosol)
   Genes: CGSSA03_RS17675 or CGSSA03_RS17675
   MetaNetX MNXR55841

14. pyruvate decarboxylase (PYRDC), EC 4.1.1.1
   H+ + Pyruvate => Acetaldehyde + CO2  (cytosol)
   Genes: CGSSA03_RS20625
   MetaNetX MNXR4550

15. Hydroxyacylglutathione Hydrolase (GLYOX), EC 3.1.2.6
   H2O + (R)-S-lactoylglutathionate(1-) => Reduced glutathione + H+ + D-lactate  (cytosol)
   Genes: CGSSA03_RS22230
   Rhea 25248; KEGG R01736; MetaNetX MNXR100353

16. D-Lactate dehydrogenase irreversible (D_LACD), EC 1.1.2.4, 1.1.2.5
   2 Ferricytochrome c + D-lactate => 2 Ferrocytochrome C + 2 H+ + Pyruvate  (cytosol)
   Genes: CGSSA03_RS17570 or CGSSA03_RS17750
   MetaNetX MNXR68632

17. D-lactate dehydrogenase (LDH_D2), EC 1.1.2.4
   D-lactate + Ubiquinone-8 => Pyruvate + Ubiquinol-8  (cytosol)
   Genes: CGSSA03_RS17570 or CGSSA03_RS17750
   MetaNetX MNXR69308

18. Lactaldehyde Dehydrogenase (LCADi), EC 1.2.1.22
   H2O + (S)-lactaldehyde + NAD+ => 2 H+ + L-lactate + NADH  (cytosol)
   Genes: CGSSA03_RS20530
   Rhea 14280; KEGG R01446; MetaNetX MNXR101018

19. L-Lactate dehydrogenase, irreversible (L_LACD)
   2 Ferricytochrome c + L-lactate => 2 Ferrocytochrome C + 2 H+ + Pyruvate  (cytosol)
   Genes: CGSSA03_RS20895 or CGSSA03_RS17360

20. L-Lactate dehydrogenase (ubiquinone) (L_LACD2), EC 1.1.2.3
   L-lactate + Ubiquinone-8 => Pyruvate + Ubiquinol-8  (cytosol)
   Genes: CGSSA03_RS20895 or CGSSA03_RS17360
   MetaNetX MNXR55668

21. L-Lactate dehydrogenase (menaquinone) (L_LACD3), EC 1.1.2.3
   L-lactate + Menaquinone 8 => Menaquinol 8 + Pyruvate  (cytosol)
   Genes: CGSSA03_RS17360 or CGSSA03_RS20895
   MetaNetX MNXR69304

22. Malic Enzyme (NADP) (ME2), EC 1.1.1.40
   L-malate + NADP+ => CO2 + NADPH + Pyruvate  (cytosol)
   Genes: CGSSA03_RS19130
   Rhea 18256; KEGG R00216; MetaNetX MNXR101443

Genes: CGSSA03_RS25010, CGSSA03_RS27340, CGSSA03_RS20435, CGSSA03_RS19135, CGSSA03_RS19140, CGSSA03_RS19080, CGSSA03_RS26065, CGSSA03_RS17150, CGSSA03_RS25330, CGSSA03_RS17190, CGSSA03_RS26695, CGSSA03_RS28710, CGSSA03_RS28715, CGSSA03_RS28720, CGSSA03_RS17570, CGSSA03_RS17750, CGSSA03_RS22230, CGSSA03_RS20530, CGSSA03_RS20895, CGSSA03_RS17360, CGSSA03_RS19130, CGSSA03_RS20815, CGSSA03_RS20820, CGSSA03_RS17675, CGSSA03_RS26785, CGSSA03_RS20625